One subsystem of AGORA 1.03 Anaerococcus hydrogenalis DSM 7454, a genome-scale metabolic model of Anaerococcus hydrogenalis DSM 7454: 3 reactions and 4 genes.

1. 2-Oxobutanoate formate lyase, EC 2.3.1, 2.3.1.54
   2-Oxobutanoate + Coenzyme A → Formate + Propanoyl-CoA  (cytosol)
   Genes: 561177.4.peg.868 or 561177.4.peg.881

2. Phosphate acetyltransferase, EC 2.3.1.222, 2.3.1.8
   hydrogenphosphate + Propanoyl-CoA → Coenzyme A + Propanoyl phosphate  (cytosol)
   Genes: 561177.4.peg.1849

3. Propionate kinase, EC 2.7.2.15
   ADP + Propanoyl phosphate ⇌ ATP + propionate  (cytosol)
   Genes: 561177.4.peg.185

Subsystem: Propanoate metabolism